Vitamin B6 metabolism in Cronobacter sakazakii (strain ATCC BAA-894)
Subsystem of Path2Models BMID000000141300, a genome-scale metabolic model of Cronobacter sakazakii (strain ATCC BAA-894). It holds 18 reactions and 13 genes.
The model assigns no subsystems; reactions are grouped by the KEGG pathway of their KEGG reaction, so a group may be only a fragment of its pathway. Arrows are two-way because the pipeline did not curate directions.

- H2O + pyridoxamine 5'-phosphate(1-) + dioxygen <-> NH4(+) + pyridoxal 5'-phosphate + hydrogen peroxide in the intracellular. Pyridoxamine-5'-phosphate:oxygen oxidoreductase (deaminating) (EC 1.4.3.5), encoded by ESA_01997 or MetaCyc_GJ80_1992_MONOMER.
- H2O + dioxygen + pyridoxaminium(1+) <-> NH4(+) + hydrogen peroxide + pyridoxal in the intracellular. Pyridoxamine:oxygen oxidoreductase (deaminating) (EC 1.4.3.5), encoded by ESA_01997.
- H(+) + pyridoxal 5'-phosphate + ADP <-> ATP + pyridoxal in the intracellular. ATP:pyridoxal 5'-phosphotransferase (EC 2.7.1.35), encoded by ESA_01995.
- dioxygen + pyridoxine <-> hydrogen peroxide + pyridoxal in the intracellular. Pyridoxine:oxygen oxidoreductase (deaminating) (EC 1.1.3.12, 1.4.3.5), encoded by ESA_01997.
- H(+) + pyridoxal + NADPH <-> pyridoxine + NADP(+) in the intracellular. Pyridoxine:NADP+ 4-oxidoreductase (EC 1.1.1.65), encoded by ESA_01997.
- H(+) + pyridoxine 5'-phosphate(2-) + ADP <-> ATP + pyridoxine in the intracellular. ATP:pyridoxine 5'-phosphotransferase (EC 2.7.1.-, 2.7.1.35), encoded by ESA_01995.
- H2O + pyridoxine 5'-phosphate(2-) <-> pyridoxine + phosphate in the intracellular. pyridoxine-5'-phosphate phosphohydrolase (EC 3.1.3.74), encoded by ESA_01995.
- pyridoxal + phosphate <-> pyridoxal 5'-phosphate + H2O in the intracellular. pyridoxal-5'-phosphate phosphohydrolase (EC 3.1.3.74), encoded by ESA_01995.
- dioxygen + pyridoxine 5'-phosphate(2-) <-> pyridoxal 5'-phosphate + hydrogen peroxide in the intracellular. Pyridoxine 5-phosphate:oxygen oxidoreductase (EC 1.4.3.5), encoded by ESA_01997 or MetaCyc_GJ80_1992_MONOMER.
- H(+) + pyridoxamine 5'-phosphate(1-) + ADP <-> ATP + pyridoxaminium(1+) in the intracellular. ATP:pyridoxal 5'-phosphotransferase (EC 2.7.1.35), encoded by ESA_01995 or MetaCyc_GJ80_1990_MONOMER.
- H2O + pyridoxamine 5'-phosphate(1-) <-> pyridoxaminium(1+) + phosphate in the intracellular. pyridoxamine-5'-phosphate phosphohydrolase (EC 3.1.3.74), encoded by ESA_01995.
- H(+) + 2 H2O + pyridoxine 5'-phosphate(2-) + phosphate <-> 3-ammonio-2-oxopropyl phosphate(1-) + 1-deoxy-D-xylulose 5-phosphate(2-) in the intracellular. pyridoxine 5'-phosphate synthase (EC 2.6.99.2), encoded by ESA_00695 or MetaCyc_GJ80_689_MONOMER.
- 2 H(+) + (2S)-2-amino-3-oxo-4-(phosphonatooxy)butanoate <-> 3-ammonio-2-oxopropyl phosphate(1-) + CO(2) in the intracellular. R07406 (EC 1.1.1.262), no gene assigned.
- H2O + 4-(phosphonooxy)-L-threonine <-> 4-hydroxy-L-threonine + phosphate in the intracellular. O-Phospho-4-hydroxy-L-threonine phospho-lyase (adding water) (EC 4.2.3.1), encoded by ESA_03333.
- 2-oxoglutarate + 4-(phosphonooxy)-L-threonine <-> (R)-3-hydroxy-2-oxo-4-(phosphonatoooxy)butanoate + L-glutamate in the intracellular. O-Phospho-4-hydroxy-L-threonine:2-oxoglutarate aminotransferase (EC 2.6.1.52), encoded by ESA_02437 or MetaCyc_GJ80_2428_MONOMER.
- H(+) + NADH(2-) + (R)-3-hydroxy-2-oxo-4-(phosphonatoooxy)butanoate <-> 4-O-phosphonato-D-erythronate(3-) + NAD(+) in the intracellular. 4-phospho-D-erythronate:NAD+ 2-oxidoreductase (EC 1.1.1.290), encoded by ESA_00896 or MetaCyc_GJ80_890_MONOMER.
- H2O + D-erythrose 4-phosphate(2-) + NAD(+) <-> 2 H(+) + NADH(2-) + 4-O-phosphonato-D-erythronate(3-) in the intracellular. D-erythrose 4-phosphate:NAD+ oxidoreductase (EC 1.2.1.72), encoded by ESA_00408 or MetaCyc_GJ80_403_MONOMER.
- 2 H(+) + NADH(2-) + (2S)-2-amino-3-oxo-4-(phosphonatooxy)butanoate <-> 4-(phosphonooxy)-L-threonine + NAD(+) in the intracellular. NAD-dependent threonine 4-phosphate dehydrogenase (EC 1.1.1.262), no gene assigned.